One subsystem of Path2Models BMID000000141584, a genome-scale metabolic model of Bacillus thuringiensis subsp. finitimus (strain YBT-020): 4 reactions and 7 genes.
The model assigns no subsystems; reactions are grouped by the KEGG pathway of their KEGG reaction, so a group may be only a fragment of its pathway. Arrows are two-way because the pipeline did not curate directions.

1. L-Alanine:NAD+ oxidoreductase (deaminating), EC 1.4.1.1
   H2O + L-alanine zwitterion + NAD(+) ⇌ H(+) + NADH(2-) + NH4(+) + pyruvate  (intracellular)
   Genes: YBT020_03235 or YBT020_22745

2. L-glutamate:NAD+ oxidoreductase (deaminating), EC 1.4.1.2, 1.4.1.3, 1.4.1.4
   H2O + NAD(+) + L-glutamate ⇌ H(+) + NADH(2-) + NH4(+) + 2-oxoglutarate  (intracellular)
   Genes: YBT020_08100 or YBT020_02890 or YBT020_08375

3. acetyl-CoA:phosphate acetyltransferase, EC 2.3.1.8
   CoA + acetyl phosphate(2-) ⇌ acetyl-CoA(4-) + phosphate  (intracellular)
   Genes: YBT020_26865

4. ATP:acetate phosphotransferase, EC 2.7.2.1, 2.7.2.15
   acetyl phosphate(2-) + ADP ⇌ acetate + ATP  (intracellular)
   Genes: YBT020_22815

Subsystem: Taurine and hypotaurine metabolism